# Biosynthesis of cofactors - Streptococcus thermophilus S9
KEGG pathway sths01240
Organism: Streptococcus thermophilus S9 (Prokaryotes > Bacteria > Bacilli > Streptococcus)
Derived from the reference map by orthology, which does not show that the pathway is active here.
Class: Pathway map

Pyrimidine ribonucleotide biosynthesis, UMP => UDP/UTP,CDP/CTP (module M00052, complete in this genome)
Step 1: UMP <=> UDP. ATP + UMP <=> ADP + UDP (R00158, EC 2.7.4.22). Catalysed by uridylate kinase: pyrH (AVT04_02705).
Step 2: UDP <=> UTP. ATP + UDP <=> ADP + UTP (R00156, EC 2.7.4.6). Catalysed by nucleoside-diphosphate kinase: AVT04_00565.
Step 3: UTP => CTP. ATP + UTP + Ammonia <=> ADP + Orthophosphate + CTP (R00571, EC 6.3.4.2). Catalysed by CTP synthase: AVT04_04100. Alternatively: ATP + UTP + L-Glutamine + H2O <=> ADP + Orthophosphate + CTP + L-Glutamate (R00573, EC 6.3.4.2). Catalysed by CTP synthase: AVT04_04100.
Step 4: CTP <=> CDP. ATP + CDP <=> ADP + CTP (R00570, EC 2.7.4.6). Catalysed by nucleoside-diphosphate kinase: AVT04_00565.

Coenzyme A biosynthesis, pantothenate => CoA (module M00120, complete in this genome)
Step 1: Pantothenate => D-4'-Phosphopantothenate. ATP + Pantothenate <=> ADP + D-4'-Phosphopantothenate (R03018, EC 2.7.1.33). Catalysed by type I pantothenate kinase: AVT04_01010.
Step 2: D-4'-Phosphopantothenate => (R)-4'-Phosphopantothenoyl-L-cysteine. CTP + D-4'-Phosphopantothenate + L-Cysteine <=> CMP + Diphosphate + (R)-4'-Phosphopantothenoyl-L-cysteine (R04231, EC 6.3.2.5). Catalysed by phosphopantothenate---cysteine ligase (CTP): AVT04_01055.
Step 3: (R)-4'-Phosphopantothenoyl-L-cysteine => Pantetheine 4'-phosphate. (R)-4'-Phosphopantothenoyl-L-cysteine <=> Pantetheine 4'-phosphate + CO2 (R03269, EC 4.1.1.36). Catalysed by phosphopantothenoylcysteine decarboxylase: AVT04_01060.
Step 4: Pantetheine 4'-phosphate => Dephospho-CoA. ATP + Pantetheine 4'-phosphate <=> Diphosphate + Dephospho-CoA (R03035, EC 2.7.7.3). Catalysed by pantetheine-phosphate adenylyltransferase: AVT04_06780.
Step 5: Dephospho-CoA => CoA. ATP + Dephospho-CoA <=> ADP + CoA (R00130, EC 2.7.1.24). Catalysed by dephospho-CoA kinase: AVT04_01805.

Adenine ribonucleotide biosynthesis, IMP => ADP,ATP (module M00049, complete in this genome)
Step 1: IMP => N6-(1,2-Dicarboxyethyl)-AMP. GTP + IMP + L-Aspartate <=> GDP + Orthophosphate + N6-(1,2-Dicarboxyethyl)-AMP (R01135, EC 6.3.4.4). Catalysed by adenylosuccinate synthase: AVT04_05405.
Step 2: N6-(1,2-Dicarboxyethyl)-AMP => AMP. N6-(1,2-Dicarboxyethyl)-AMP <=> Fumarate + AMP (R01083, EC 4.3.2.2). Catalysed by adenylosuccinate lyase: AVT04_04685.
Step 3: AMP => ADP. ATP + AMP <=> 2 ADP (R00127, EC 2.7.4.3). Catalysed by adenylate kinase: AVT04_05540.
Step 4: ADP => ATP. ATP + NDP <=> ADP + Nucleoside triphosphate (R00331, EC 2.7.4.6). Catalysed by nucleoside-diphosphate kinase: AVT04_00565.

C1-unit interconversion, prokaryotes (module M00140, complete in this genome)
Step 1: Tetrahydrofolate => 5,10-Methylenetetrahydrofolate. 5,10-Methylenetetrahydrofolate + Glycine + H2O <=> Tetrahydrofolate + L-Serine (R00945, EC 2.1.2.1). Catalysed by glycine hydroxymethyltransferase: glyA (AVT04_01170).
Step 2: 5,10-Methylenetetrahydrofolate <=> 5,10-Methenyltetrahydrofolate. 5,10-Methylenetetrahydrofolate + NADP+ <=> 5,10-Methenyltetrahydrofolate + NADPH (R01220, EC 1.5.1.5). Catalysed by methylenetetrahydrofolate dehydrogenase (NADP+) / methenyltetrahydrofolate cyclohydrolase: AVT04_01855.
Step 3: 5,10-Methenyltetrahydrofolate <=> 10-Formyltetrahydrofolate. 5,10-Methenyltetrahydrofolate + H2O <=> 10-Formyltetrahydrofolate + H+ (R01655, EC 3.5.4.9). Catalysed by methylenetetrahydrofolate dehydrogenase (NADP+) / methenyltetrahydrofolate cyclohydrolase: AVT04_01855.
Step 4: 10-Formyltetrahydrofolate => Tetrahydrofolate. Tetrahydrofolate + Formate + ATP <=> ADP + Orthophosphate + 10-Formyltetrahydrofolate (R00943, EC 6.3.4.3). Catalysed by formate--tetrahydrofolate ligase: AVT04_01050.

De novo pyrimidine biosynthesis, glutamine (+ PRPP) => UMP (module M00051, partly present)
Step 1: L-Glutamine => Carbamoyl phosphate. 2 ATP + L-Glutamine + HCO3- + H2O <=> 2 ADP + Orthophosphate + L-Glutamate + Carbamoyl phosphate (R00575, EC 6.3.5.5). Catalysed by carbamoyl-phosphate synthase large subunit: AVT04_02285; carbamoyl-phosphate synthase small subunit: AVT04_02290.
Step 2: Carbamoyl phosphate => N-Carbamoyl-L-aspartate. Carbamoyl phosphate + L-Aspartate <=> Orthophosphate + N-Carbamoyl-L-aspartate (R01397, EC 2.1.3.2). Catalysed by aspartate carbamoyltransferase catalytic subunit: AVT04_02295.
Step 3: N-Carbamoyl-L-aspartate => (S)-Dihydroorotate. (S)-Dihydroorotate + H2O <=> N-Carbamoyl-L-aspartate (R01993, EC 3.5.2.3). Catalysed by dihydroorotase: AVT04_09415.
Step 4: (S)-Dihydroorotate => Orotate. (S)-Dihydroorotate + Fumarate <=> Orotate + Succinate (R01867, EC 1.3.98.1). Catalysed by dihydroorotate dehydrogenase (fumarate): AVT04_08805. Alternatively: (S)-Dihydroorotate + NAD+ <=> Orotate + H+ + NADH (R01869, EC 1.3.1.14). Catalysed by dihydroorotate dehydrogenase electron transfer subunit: AVT04_00370; dihydroorotate dehydrogenase (NAD+) catalytic subunit: AVT04_00365.
Step 5: Orotate + 5-Phospho-alpha-D-ribose 1-diphosphate => Orotidine 5'-phosphate. Orotidine 5'-phosphate + Diphosphate <=> Orotate + 5-Phospho-alpha-D-ribose 1-diphosphate (R01870, EC 2.4.2.10). Catalysed by orotate phosphoribosyltransferase: AVT04_00305.
Step 6: Orotidine 5'-phosphate => UMP. Orotidine 5'-phosphate <=> UMP + CO2 (R00965, EC 4.1.1.23). Catalysed by orotidine-5'-phosphate decarboxylase: AVT04_00310.

Pimeloyl-ACP biosynthesis, BioC-BioH pathway, malonyl-ACP => pimeloyl-ACP (module M00572, partly present)
Step 1: Malonyl-[acyl-carrier protein] => Malonyl-[acp] methyl ester. Reaction R09543. No gene is listed for this step.
Step 2: Malonyl-[acp] methyl ester => 3-Ketoglutaryl-[acp] methyl ester. Malonyl-[acp] methyl ester + Malonyl-[acyl-carrier protein] <=> 3-Ketoglutaryl-[acp] methyl ester + CO2 + Acyl-carrier protein (R10115, EC 2.3.1.179). Catalysed by 3-oxoacyl-[acyl-carrier-protein] synthase II: AVT04_02910.
Step 3: 3-Ketoglutaryl-[acp] methyl ester => 3-Hydroxyglutaryl-[acp] methyl ester. 3-Ketoglutaryl-[acp] methyl ester + NADPH + H+ <=> 3-Hydroxyglutaryl-[acp] methyl ester + NADP+ (R10116, EC 1.1.1.100). Catalysed by 3-oxoacyl-[acyl-carrier protein] reductase: AVT04_02915.
Step 4: 3-Hydroxyglutaryl-[acp] methyl ester => Enoylglutaryl-[acp] methyl ester. 3-Hydroxyglutaryl-[acp] methyl ester <=> Enoylglutaryl-[acp] methyl ester + H2O (R10117, EC 4.2.1.59). Catalysed by 3-hydroxyacyl-[acyl-carrier-protein] dehydratase: AVT04_02900.
Step 5: Enoylglutaryl-[acp] methyl ester => Glutaryl-[acp] methyl ester. Reaction R10118. No gene is listed for this step.
Step 6: Glutaryl-[acp] methyl ester => 3-Ketopimeloyl-[acp] methyl ester. Glutaryl-[acp] methyl ester + Malonyl-[acyl-carrier protein] <=> 3-Ketopimeloyl-[acp] methyl ester + CO2 + Acyl-carrier protein (R10119, EC 2.3.1.179). Catalysed by 3-oxoacyl-[acyl-carrier-protein] synthase II: AVT04_02910.
Step 7: 3-Ketopimeloyl-[acp] methyl ester => 3-Hydroxypimeloyl-[acp] methyl ester. 3-Ketopimeloyl-[acp] methyl ester + NADPH + H+ <=> 3-Hydroxypimeloyl-[acp] methyl ester + NADP+ (R10120, EC 1.1.1.100). Catalysed by 3-oxoacyl-[acyl-carrier protein] reductase: AVT04_02915.
Step 8: 3-Hydroxypimeloyl-[acp] methyl ester => Enoylpimeloyl-[acp] methyl ester. 3-Hydroxypimeloyl-[acp] methyl ester <=> Enoylpimeloyl-[acp] methyl ester + H2O (R10121, EC 4.2.1.59). Catalysed by 3-hydroxyacyl-[acyl-carrier-protein] dehydratase: AVT04_02900.
Step 9: Enoylpimeloyl-[acp] methyl ester => Pimeloyl-[acyl-carrier protein] methyl ester. Reaction R10122. No gene is listed for this step.
Step 10: Pimeloyl-[acyl-carrier protein] methyl ester => Pimeloyl-[acyl-carrier protein]. Reaction R09725. No gene is listed for this step.

Further reactions
  L-Glutamate => L-Glutamyl-tRNA(Glu). tRNA(Glu) + L-Glutamate + ATP <=> L-Glutamyl-tRNA(Glu) + Diphosphate + AMP (R05578, EC 6.1.1.24). Catalysed by nondiscriminating glutamyl-tRNA synthetase: AVT04_05995.
  5-Amino-6-(5'-phospho-D-ribitylamino)uracil => 5-Amino-6-(1-D-ribitylamino)uracil. 5-Amino-6-(5'-phospho-D-ribitylamino)uracil + H2O <=> 5-Amino-6-(1-D-ribitylamino)uracil + Orthophosphate (R07280, EC 3.1.3.104). Catalysed by 5-amino-6-(5-phospho-D-ribitylamino)uracil phosphatase: AVT04_03220.
  Riboflavin => FMN. ATP + Riboflavin <=> ADP + FMN (R00549, EC 2.7.1.26). Catalysed by riboflavin kinase / FMN adenylyltransferase: AVT04_00200.
  FMN => FAD. ATP + FMN <=> Diphosphate + FAD (R00161, EC 2.7.7.2). Catalysed by riboflavin kinase / FMN adenylyltransferase: AVT04_00200.
  Adenylyl-[sulfur-carrier protein] => Thiocarboxy-[sulfur-carrier protein]. [Enzyme]-S-sulfanylcysteine + Adenylyl-[sulfur-carrier protein] + Reduced acceptor <=> AMP + Thiocarboxy-[sulfur-carrier protein] + [Enzyme]-cysteine + Acceptor (R07461, EC 2.8.1.4). Catalysed by tRNA uracil 4-sulfurtransferase: AVT04_02820.
  Nicotinate D-ribonucleotide => Deamino-NAD+. ATP + Nicotinate D-ribonucleotide <=> Diphosphate + Deamino-NAD+ (R03005, EC 2.7.7.18). Catalysed by nicotinate-nucleotide adenylyltransferase: nadD (AVT04_06915).
  Deamino-NAD+ => NAD+. ATP + Deamino-NAD+ + Ammonia <=> AMP + Diphosphate + NAD+ (R00189, EC 6.3.1.5). Catalysed by NAD+ synthase: AVT04_03685.
  D-Fructose 6-phosphate => D-Mannose 6-phosphate. D-Mannose 6-phosphate <=> D-Fructose 6-phosphate (R00772, EC 5.3.1.8). Catalysed by mannose-6-phosphate isomerase: AVT04_06410.
  7,8-Dihydroneopterin => 6-(Hydroxymethyl)-7,8-dihydropterin. 7,8-Dihydroneopterin <=> Glycolaldehyde + 6-(Hydroxymethyl)-7,8-dihydropterin (R03504, EC 4.1.2.25). Catalysed by 7,8-dihydroneopterin aldolase/epimerase/oxygenase: AVT04_07310.
  6-(Hydroxymethyl)-7,8-dihydropterin => Dihydropteroate. 6-(Hydroxymethyl)-7,8-dihydropterin + 4-Aminobenzoate <=> Dihydropteroate + H2O (R03066, EC 2.5.1.15). Catalysed by dihydropteroate synthase: AVT04_07300.
  6-Hydroxymethyl-7,8-dihydropterin diphosphate => Dihydropteroate. 6-Hydroxymethyl-7,8-dihydropterin diphosphate + 4-Aminobenzoate <=> Diphosphate + Dihydropteroate (R03067, EC 2.5.1.15). Catalysed by dihydropteroate synthase: AVT04_07300.
  Dihydropteroate => Dihydrofolate. ATP + Dihydropteroate + L-Glutamate <=> ADP + Orthophosphate + Dihydrofolate (R02237, EC 6.3.2.12, 6.3.2.17). Catalysed by dihydrofolate synthase / folylpolyglutamate synthase: AVT04_02835, AVT04_07285.
  Dihydrofolate <=> Tetrahydrofolate. Tetrahydrofolate + NAD+ <=> Dihydrofolate + NADH + H+ (R00936, EC 1.5.1.3). Catalysed by dihydrofolate reductase: AVT04_02030.
  Dihydrofolate <=> Tetrahydrofolate. Tetrahydrofolate + NADP+ <=> Dihydrofolate + NADPH + H+ (R00939, EC 1.5.1.3). Catalysed by dihydrofolate reductase: AVT04_02030.
  D-Glucose 1-phosphate => UDP-glucose. UTP + D-Glucose 1-phosphate <=> Diphosphate + UDP-glucose (R00289, EC 2.7.7.9). Catalysed by UTP--glucose-1-phosphate uridylyltransferase: AVT04_05910.
  2-Oxo-3-hydroxy-4-phosphobutanoate <=> O-Phospho-4-hydroxy-L-threonine. O-Phospho-4-hydroxy-L-threonine + 2-Oxoglutarate <=> 2-Oxo-3-hydroxy-4-phosphobutanoate + L-Glutamate (R05085, EC 2.6.1.52). Catalysed by phosphoserine aminotransferase: AVT04_07360.
  2-Dehydropantoate => (R)-Pantoate. (R)-Pantoate + NADP+ <=> 2-Dehydropantoate + NADPH + H+ (R02472, EC 1.1.1.169). Catalysed by 2-dehydropantoate 2-reductase: AVT04_04395.
  Thiamine => Thiamin diphosphate. ATP + Thiamine <=> AMP + Thiamin diphosphate (R00619, EC 2.7.6.2). Catalysed by thiamine pyrophosphokinase: AVT04_06115.
  L-Valine <=> 3-Methyl-2-oxobutanoic acid. L-Valine + 2-Oxoglutarate <=> 3-Methyl-2-oxobutanoic acid + L-Glutamate (R01214, EC 2.6.1.42). Catalysed by branched-chain amino acid aminotransferase: AVT04_01980.
  Chorismate => 4-Amino-4-deoxychorismate. Chorismate + L-Glutamine <=> 4-Amino-4-deoxychorismate + L-Glutamate (R01716, EC 2.6.1.85). Catalysed by para-aminobenzoate synthetase / 4-amino-4-deoxychorismate lyase: AVT04_01090.
  4-Amino-4-deoxychorismate => 4-Aminobenzoate. 4-Amino-4-deoxychorismate <=> 4-Aminobenzoate + Pyruvate (R05553, EC 4.1.3.38). Catalysed by para-aminobenzoate synthetase / 4-amino-4-deoxychorismate lyase: AVT04_01090.
  GTP => 7,8-Dihydroneopterin 3'-triphosphate. GTP + H2O <=> 7,8-Dihydroneopterin 3'-triphosphate + Formate (R00424, EC 3.5.4.16). Catalysed by GTP cyclohydrolase IA: AVT04_07295.
  7,8-Dihydroneopterin 3'-triphosphate => 6-Pyruvoyltetrahydropterin. 7,8-Dihydroneopterin 3'-triphosphate <=> 6-Pyruvoyltetrahydropterin + Triphosphate (R04286, EC 4.2.3.12). Catalysed by 6-pyruvoyltetrahydropterin/6-carboxytetrahydropterin synthase: AVT04_00905.
  NAD+ => NADP+. ATP + NAD+ <=> ADP + NADP+ (R00104, EC 2.7.1.23). Catalysed by NAD+ kinase: AVT04_07690.
  Dihydrofolate <=> Folate. Dihydrofolate + NAD+ <=> Folate + NADH + H+ (R02235, EC 1.5.1.3). Catalysed by dihydrofolate reductase: AVT04_02030.
  Folate => Tetrahydrofolate. Tetrahydrofolate + 2 NAD+ <=> Folate + 2 NADH + 2 H+ (R00937, EC 1.5.1.3). Catalysed by dihydrofolate reductase: AVT04_02030.
  Tetrahydrofolate <=> THF-L-glutamate. ATP + Tetrahydrofolate + L-Glutamate <=> ADP + Orthophosphate + THF-L-glutamate (R00942, EC 6.3.2.17). Catalysed by dihydrofolate synthase / folylpolyglutamate synthase: AVT04_02835, AVT04_07285.
  Folate => Tetrahydrofolate. Tetrahydrofolate + 2 NADP+ <=> Folate + 2 NADPH + 2 H+ (R00940, EC 1.5.1.3). Catalysed by dihydrofolate reductase: AVT04_02030.
  Dihydrofolate <=> Folate. Dihydrofolate + NADP+ <=> Folate + NADPH + H+ (R02236, EC 1.5.1.3). Catalysed by dihydrofolate reductase: AVT04_02030.
  Enzyme N6-(dihydrolipoyl)lysine <=> Enzyme N6-(lipoyl)lysine. Enzyme N6-(dihydrolipoyl)lysine + NAD+ <=> Enzyme N6-(lipoyl)lysine + NADH + H+ (R07618, EC 1.8.1.4). Catalysed by dihydrolipoyl dehydrogenase: AVT04_09450.
  Pyridoxal <=> Pyridoxal phosphate. ATP + Pyridoxal <=> ADP + Pyridoxal phosphate (R00174, EC 2.7.1.35). Catalysed by pyridoxine kinase: AVT04_04255, AVT04_08445.
  L-Methionine => S-Adenosyl-L-methionine. Orthophosphate + Diphosphate + S-Adenosyl-L-methionine <=> ATP + L-Methionine + H2O (R00177, EC 2.5.1.6). Catalysed by S-adenosylmethionine synthetase: AVT04_08995.
  Nicotinate => Nicotinate D-ribonucleotide. Nicotinate D-ribonucleotide + Diphosphate + ADP + Orthophosphate <=> Nicotinate + 5-Phospho-alpha-D-ribose 1-diphosphate + ATP + H2O + H+ (R01724, EC 6.3.4.21). Catalysed by nicotinate phosphoribosyltransferase: AVT04_03690.
  Pyridoxine <=> Pyridoxine phosphate. ATP + Pyridoxine <=> ADP + Pyridoxine phosphate (R01909, EC 2.7.1.35). Catalysed by pyridoxine kinase: AVT04_04255, AVT04_08445.
  L-Cysteine => [Enzyme]-S-sulfanylcysteine. [Enzyme]-cysteine + L-Cysteine <=> [Enzyme]-S-sulfanylcysteine + L-Alanine (R07460, EC 2.8.1.7). Catalysed by cysteine desulfurase: AVT04_02825, AVT04_07670.
  Octanoic acid => [Lipoyl-carrier protein E2]-N6-octanoyl-L-lysine. ATP + Octanoic acid + Lipoyl-carrier protein E2 <=> [Lipoyl-carrier protein E2]-N6-octanoyl-L-lysine + AMP + Diphosphate (R12429, EC 6.3.1.20). Catalysed by lipoate---protein ligase: AVT04_00135.
  7,8-Dihydrobiopterin => Tetrahydrobiopterin. Tetrahydrobiopterin + NADP+ <=> 7,8-Dihydrobiopterin + NADPH + H+ (R11765, EC 1.5.1.3). Catalysed by dihydrofolate reductase: AVT04_02030.
  THF-polyglutamate <=> THF-polyglutamate. ATP + THF-polyglutamate(n) + L-Glutamate <=> ADP + Orthophosphate + THF-polyglutamate(n+1) (R04241, EC 6.3.2.17). Catalysed by dihydrofolate synthase / folylpolyglutamate synthase: AVT04_02835, AVT04_07285.

Other genes on the map
  AVT04_07315: 2-amino-4-hydroxy-6-hydroxymethyldihydropteridine pyrophosphokinase [K00950; EC 2.7.6.3]

Modules complete in this genome
  Adenine ribonucleotide biosynthesis, IMP => ADP,ATP (M00049)
  Pyrimidine ribonucleotide biosynthesis, UMP => UDP/UTP,CDP/CTP (M00052)
  C1-unit interconversion, prokaryotes (M00140)
  Coenzyme A biosynthesis, pantothenate => CoA (M00120)
